Staphylococcus aureus subsp. aureus MRSA252 SEED model (ModelSEED/ProjectNotebooks): Reactions with no subsystem (part 2 of 5)
Organism: Staphylococcus aureus subsp. aureus MRSA252
580 reactions and 357 genes.

- Octadecanoyl-ACP + 1-octadecanoyl-sn-glycerol 3-phosphate => ACP + 1,2-dioctadecanoyl-sn-glycerol 3-phosphate in the cytosol. 1-octadecanoyl-sn-glycerol 3-phosphate O-acyltransferase (n-C18:0) (EC 2.3.1.51), encoded by peg.1708.
- H+ [extracellular] + Glycerol-3-phosphate [extracellular] <=> H+ [cytosol] + Glycerol-3-phosphate [cytosol]. glycerol-3-phosphate transport in via proton symport, encoded by peg.315.
- Glycerol-3-phosphate + CDP-1,2-dioctadec-11-enoylglycerol <=> CMP + Phosphatidylglycerophosphate dioctadec-11-enoyl in the cytosol. Phosphatidylglycerol synthase (n-C18:1) (EC 2.7.8.5), encoded by peg.1188.
- H2O + 2-dodecanoyl-sn-glycerol 3-phosphate <=> H+ + Glycerol-3-phosphate + ddca in the cytosol. Lysophospholipase L2 (2-acylglycerophosphotidate, n-C12:0) (EC 3.1.1.5), encoded by (peg.1751) or (peg.1207).
- Glycerol-3-phosphate + Hexadecenoyl-ACP => ACP + 1-hexadec-9-enoyl-sn-glycerol 3-phosphate in the cytosol. glycerol-3-phosphate acyltransferase (C16:1) (EC 2.3.1.15), encoded by peg.1288 and peg.1134.
- Hexadecenoyl-ACP + 1-hexadec-9-enoyl-sn-glycerol 3-phosphate => ACP + 1,2-dihexadec-9-enoyl-sn-glycerol 3-phosphate in the cytosol. 1-hexadec-7-enoyl-sn-glycerol 3-phosphate O-acyltransferase (n-C16:1) (EC 2.3.1.51), encoded by peg.1708.
- ATP + 1,2-Diacyl-sn-glycerol dihexadec-9-enoyl <=> ADP + 1,2-dihexadec-9-enoyl-sn-glycerol 3-phosphate in the cytosol. diacylglycerol kinase (n-C16:1) (EC 2.7.1.107), encoded by peg.1559.
- CTP + 1,2-dihexadec-9-enoyl-sn-glycerol 3-phosphate <=> PPi + CDP-1,2-dihexadec-9-enoylglycerol in the cytosol. CDP-diacylglycerol synthetase (n-C16:1) (EC 2.7.7.41), encoded by peg.1166.
- H2O + 2-hexadec-9-enoyl-sn-glycerol 3-phosphate <=> H+ + Glycerol-3-phosphate + hexadecenoate in the cytosol. Lysophospholipase L2 (2-acylglycerophosphotidate, n-C16:1) (EC 3.1.1.5), encoded by (peg.1751) or (peg.1207).
- H2O + 1-octadec-11-enoyl-sn-glycerol 3-phosphate <=> H+ + Glycerol-3-phosphate + octadecenoate in the cytosol. Lysophospholipase L1 (2-acylglycerophosphotidate, n-C18:1) (periplasm) (EC 3.1.1.5), encoded by (peg.1751) or (peg.1207).
- Glycerol-3-phosphate + Octadecenoyl-ACP => ACP + 1-octadec-11-enoyl-sn-glycerol 3-phosphate in the cytosol. glycerol-3-phosphate acyltransferase (C18:1) (EC 2.3.1.15), encoded by peg.1288 and peg.1134.
- Octadecenoyl-ACP + 1-octadec-11-enoyl-sn-glycerol 3-phosphate => ACP + 1,2-dioctadec-11-enoyl-sn-glycerol 3-phosphate in the cytosol. 1-octadec-7-enoyl-sn-glycerol 3-phosphate O-acyltransferase (n-C18:1) (EC 2.3.1.51), encoded by peg.1708.
- CTP + 1,2-dioctadec-11-enoyl-sn-glycerol 3-phosphate <=> PPi + CDP-1,2-dioctadec-11-enoylglycerol in the cytosol. CDP-diacylglycerol synthetase (n-C18:1) (EC 2.7.7.41), encoded by peg.1166.
- ATP + 1,2-Diacyl-sn-glycerol dioctadec-11-enoyl <=> ADP + 1,2-dioctadec-11-enoyl-sn-glycerol 3-phosphate in the cytosol. diacylglycerol kinase (n-C18:1) (EC 2.7.1.107), encoded by peg.1559.
- H2O + 1-Acyl-sn-glycero-3-phosphoglycerol octadec-11-enoyl <=> H+ + Glycerophosphoglycerol + octadecenoate in the cytosol. Lysophospholipase L1 (2-acylglycerophosphoglycerol, n-C18:1) (periplasm) (EC 3.1.1.5), encoded by (peg.1751) or (peg.1207).
- H2O + 1-Acyl-sn-glycero-3-phosphoglycerol hexadec-9-enoyl <=> H+ + Glycerophosphoglycerol + hexadecenoate in the cytosol. Lysophospholipase L1 (2-acylglycerophosphoglycerol, n-C16:1) (periplasm) (EC 3.1.1.5), encoded by (peg.1751) or (peg.1207).
- H2O + 2-Acyl-sn-glycero-3-phosphoglycerol dodecanoyl <=> H+ + ddca + Glycerophosphoglycerol in the cytosol. Lysophospholipase L2 (2-acylglycerophosphoglycerol, n-C12:0) (EC 3.1.1.5), encoded by (peg.1751) or (peg.1207).
- H2O + 2-Acyl-sn-glycero-3-phosphoethanolamine dodecanoyl <=> H+ + Glycerophosphoethanolamine + ddca in the cytosol. Lysophospholipase L2 (2-acylglycerophosphoethanolamine, n-C12:0) (EC 3.1.1.5), encoded by (peg.1751) or (peg.1207).
- H2O + 2-Acyl-sn-glycero-3-phosphoethanolamine (n-C16:0) <=> H+ + Palmitate + Glycerophosphoethanolamine in the cytosol. Lysophospholipase L2 (2-acylglycerophosphoethanolamine, n-C16:0) (EC 3.1.1.5), encoded by (peg.1751) or (peg.1207).
- H2O + 2-Acyl-sn-glycero-3-phosphoglycerol hexadecanoyl <=> H+ + Palmitate + Glycerophosphoglycerol in the cytosol. Lysophospholipase L2 (2-acylglycerophosphoglycerol, n-C16:0) (EC 3.1.1.5), encoded by (peg.1751) or (peg.1207).
- H2O + 2-Acyl-sn-glycero-3-phosphoglycerol hexadec-9-enoyl <=> H+ + Glycerophosphoglycerol + hexadecenoate in the cytosol. Lysophospholipase L2 (2-acylglycerophosphoglycerol, n-C16:1) (EC 3.1.1.5), encoded by (peg.1751) or (peg.1207).
- H2O + 2-Acyl-sn-glycero-3-phosphoglycerol tetradec-7-enoyl <=> H+ + Glycerophosphoglycerol + tetradecenoate in the cytosol. Lysophospholipase L2 (2-acylglycerophosphoglycerol, n-C14:1) (EC 3.1.1.5), encoded by (peg.1751) or (peg.1207).
- H2O + 1-Acyl-sn-glycero-3-phosphoglycerol tetradec-7-enoyl <=> H+ + Glycerophosphoglycerol + tetradecenoate in the cytosol. Lysophospholipase L1 (2-acylglycerophosphoglycerol, n-C14:1) (periplasm) (EC 3.1.1.5), encoded by (peg.1751) or (peg.1207).
- H2O + 1-Acyl-sn-glycero-3-phosphoglycerol tetradecanoyl <=> H+ + Glycerophosphoglycerol + Myristic acid in the cytosol. Lysophospholipase L1 (2-acylglycerophosphoglycerol, n-C14:0) (periplasm) (EC 3.1.1.5), encoded by (peg.1751) or (peg.1207).
- H2O + 1-Acyl-sn-glycero-3-phosphoglycerol octadecanoyl <=> H+ + Glycerophosphoglycerol + ocdca_C18H35O2 in the cytosol. Lysophospholipase L1 (2-acylglycerophosphoglycerol, n-C18:0) (periplasm) (EC 3.1.1.5), encoded by (peg.1751) or (peg.1207).
- H2O + 1-Acyl-sn-glycero-3-phosphoglycerol octadecanoyl <=> H+ + ocdca + Glycerophosphoglycerol in the cytosol. Lysophospholipase L1 (2-acylglycerophosphoglycerol, n-C18:0) (periplasm) (EC 3.1.1.5), encoded by (peg.1751) or (peg.1207).
- ATP + CoA + H+ + ocdca => PPi + AMP + strcoa in the cytosol. fatty-acid--CoA ligase (octadecanoate) (EC 6.2.1.3), encoded by (peg.214) or (peg.551).
- H2O + 2-Acyl-sn-glycero-3-phosphoethanolamine (n-C18:0) <=> H+ + Glycerophosphoethanolamine + ocdca in the cytosol. Lysophospholipase L2 (2-acylglycerophosphoethanolamine, n-C18:0) (EC 3.1.1.5), encoded by (peg.1751) or (peg.1207).
- H2O + 1-Acyl-sn-glycero-3-phosphoethanolamine tetradecanoyl <=> H+ + Glycerophosphoethanolamine + Myristic acid in the cytosol. Lysophospholipase L1 (2-acylglycerophosphoethanolamine, n-C14:0) (periplasm) (EC 3.1.1.5), encoded by (peg.1751) or (peg.1207).
- H2O + 2-Acyl-sn-glycero-3-phosphoethanolamine tetradecanoyl <=> H+ + Glycerophosphoethanolamine + Myristic acid in the cytosol. Lysophospholipase L2 (2-acylglycerophosphoethanolamine, n-C14:0) (EC 3.1.1.5), encoded by (peg.1751) or (peg.1207).
- ATP + CoA + H+ + Myristic acid => PPi + AMP + Myristoyl-CoA in the cytosol. fatty-acid--CoA ligase (tetradecanoate) (EC 6.2.1.3), encoded by (peg.214) or (peg.551).
- H2O + 2-Acyl-sn-glycero-3-phosphoglycerol tetradecanoyl <=> H+ + Glycerophosphoglycerol + Myristic acid in the cytosol. Lysophospholipase L2 (2-acylglycerophosphoglycerol, n-C14:0) (EC 3.1.1.5), encoded by (peg.1751) or (peg.1207).
- H2O + 2-Acyl-sn-glycero-3-phosphoglycerol octadecanoyl <=> H+ + ocdca + Glycerophosphoglycerol in the cytosol. Lysophospholipase L2 (2-acylglycerophosphoglycerol, n-C18:0) (EC 3.1.1.5), encoded by (peg.1751) or (peg.1207).
- ATP + CoA + H+ + hexadecenoate => PPi + AMP + Hexadecenoyl-CoA in the cytosol. fatty-acid--CoA ligase (hexadecenoate), peroxisomal (EC 6.2.1.3), encoded by (peg.214) or (peg.551).
- ATP + CoA + H+ + octadecenoate => PPi + AMP + Octadecenoyl-CoA in the cytosol. fatty-acid--CoA ligase (octadecenoate) (EC 6.2.1.3), encoded by (peg.214) or (peg.551).
- NADPH + H+ + 4-methyl-3-oxo-hexanoyl-ACP <=> NADP + 4-methyl-3-hydroxy-hexanoyl-ACP in the cytosol. 4-methyl-3-oxo-hexanoyl-ACP:NADP+ oxidoreductase (EC 1.1.1.0), encoded by peg.1136.
- 4-methyl-3-hydroxy-hexanoyl-ACP <=> H2O + 4-methyl-trans-hex-2-enoyl-ACP in the cytosol. 4-methyl-3-hydroxy-hexanoyl-ACP hydro-lyase (EC 4.2.1.0), encoded by peg.2064.
- NADH + H+ + 4-methyl-trans-hex-2-enoyl-ACP => NAD + 4-methyl-hexanoyl-ACP in the cytosol. 4-methyl-trans-hex-2-enoyl-ACP:NAD+ oxidoreductase (A-specific) (EC 1.3.1.0), encoded by peg.915.
- H+ + Malonyl-acyl-carrierprotein- + 4-methyl-hexanoyl-ACP => CO2 + ACP + 6-methyl-3-oxo-octanoyl-ACP in the cytosol. 4-methyl-hexanoyl-ACP:malonyl-[acyl-carrier-protein] C-acyltransferase (decarboxylating) (EC 2.3.1.0), encoded by peg.887 and peg.887 and peg.888.
- NADPH + H+ + 6-methyl-3-oxo-octanoyl-ACP <=> NADP + 6-methyl-3-hydroxy-octanoyl-ACP in the cytosol. 6-methyl-3-oxo-octanoyl-ACP:NADP+ oxidoreductase (EC 1.1.1.0), encoded by peg.1136.
- 6-methyl-3-hydroxy-octanoyl-ACP <=> H2O + 6-methyl-trans-oct-2-enoyl-ACP in the cytosol. 6-methyl-3-hydroxy-octanoyl-ACP hydro-lyase (EC 4.2.1.0), encoded by peg.2064.
- NADH + H+ + 6-methyl-trans-oct-2-enoyl-ACP => NAD + 6-methyl-octanoyl-ACP in the cytosol. 6-methyl-trans-oct-2-enoyl-ACP:NAD+ oxidoreductase (A-specific) (EC 1.3.1.0), encoded by peg.915.
- H+ + Malonyl-acyl-carrierprotein- + 6-methyl-octanoyl-ACP => CO2 + ACP + 8-methyl-3-oxo-decanoyl-ACP in the cytosol. 6-methyl-octanoyl-ACP:malonyl-[acyl-carrier-protein] C-acyltransferase (decarboxylating) (EC 2.3.1.0), encoded by peg.887 and peg.887 and peg.888.
- NADPH + H+ + 8-methyl-3-oxo-decanoyl-ACP <=> NADP + 8-methyl-3-hydroxy-decanoyl-ACP in the cytosol. 8-methyl-3-oxo-decanoyl-ACP:NADP+ oxidoreductase (EC 1.1.1.0), encoded by peg.1136.
- 8-methyl-3-hydroxy-decanoyl-ACP <=> H2O + 8-methyl-trans-dec-2-enoyl-ACP in the cytosol. 8-methyl-3-hydroxy-decanoyl-ACP hydro-lyase (EC 4.2.1.0), encoded by peg.2064.
- NADH + H+ + 8-methyl-trans-dec-2-enoyl-ACP => NAD + 8-methyl-decanoyl-ACP in the cytosol. 8-methyl-trans-dec-2-enoyl-ACP:NAD+ oxidoreductase (A-specific) (EC 1.3.1.0), encoded by peg.915.
- H+ + Malonyl-acyl-carrierprotein- + 8-methyl-decanoyl-ACP => CO2 + ACP + 10-methyl-3-oxo-dodecanoyl-ACP in the cytosol. 8-methyl-decanoyl-ACP:malonyl-[acyl-carrier-protein] C-acyltransferase (decarboxylating) (EC 2.3.1.0), encoded by peg.887 and peg.887 and peg.888.
- NADPH + H+ + 10-methyl-3-oxo-dodecanoyl-ACP <=> NADP + 10-methyl-3-hydroxy-dodecanoyl-ACP in the cytosol. 10-methyl-3-oxo-dodecanoyl-ACP:NADP+ oxidoreductase (EC 1.1.1.0), encoded by peg.1136.
- 10-methyl-3-hydroxy-dodecanoyl-ACP <=> H2O + 10-methyl-trans-dodec-2-enoyl-ACP in the cytosol. 10-methyl-3-hydroxy-dodecanoyl-ACP hydro-lyase (EC 4.2.1.0), encoded by peg.2064.
- NADH + H+ + 10-methyl-trans-dodec-2-enoyl-ACP => NAD + 10-methyl-dodecanoyl-ACP in the cytosol. 10-methyl-trans-dodec-2-enoyl-ACP:NAD+ oxidoreductase (A-specific) (EC 1.3.1.0), encoded by peg.915.
- H+ + Malonyl-acyl-carrierprotein- + 10-methyl-dodecanoyl-ACP => CO2 + ACP + 12-methyl-3-oxo-tetra-decanoyl-ACP in the cytosol. 10-methyl-dodecanoyl-ACP:malonyl-[acyl-carrier-protein] C-acyltransferase (decarboxylating) (EC 2.3.1.0), encoded by peg.887 and peg.887 and peg.888.
- NADPH + H+ + 12-methyl-3-oxo-tetra-decanoyl-ACP <=> NADP + 12-methyl-3-hydroxy-tetra-decanoyl-ACP in the cytosol. 12-methyl-3-oxo-tetra-decanoyl-ACP:NADP+ oxidoreductase (EC 1.1.1.0), encoded by peg.1136.
- 12-methyl-3-hydroxy-tetra-decanoyl-ACP <=> H2O + 12-methyl-trans-tetra-dec-2-enoyl-ACP in the cytosol. 12-methyl-3-hydroxy-tetra-decanoyl-ACP hydro-lyase (EC 4.2.1.0), encoded by peg.2064.
- NADH + H+ + 12-methyl-trans-tetra-dec-2-enoyl-ACP => NAD + 12-methyl-tetra-decanoyl-ACP in the cytosol. 12-methyl-trans-tetra-dec-2-enoyl-ACP:NAD+ oxidoreductase (A-specific) (EC 1.3.1.0), encoded by peg.915.
- H+ + Malonyl-acyl-carrierprotein- + 12-methyl-tetra-decanoyl-ACP => CO2 + ACP + 14-methyl-3-oxo-hexa-decanoyl-ACP in the cytosol. 12-methyl-tetra-decanoyl-ACP:malonyl-[acyl-carrier-protein] C-acyltransferase (decarboxylating) (EC 2.3.1.0), encoded by peg.887 and peg.887 and peg.888.
- NADPH + H+ + 14-methyl-3-oxo-hexa-decanoyl-ACP <=> NADP + 14-methyl-3-hydroxy-hexa-decanoyl-ACP in the cytosol. 14-methyl-3-oxo-hexa-decanoyl-ACP:NADP+ oxidoreductase (EC 1.1.1.0), encoded by peg.1136.
- 14-methyl-3-hydroxy-hexa-decanoyl-ACP <=> H2O + 14-methyl-trans-hexa-dec-2-enoyl-ACP in the cytosol. 14-methyl-3-hydroxy-hexa-decanoyl-ACP hydro-lyase (EC 4.2.1.0), encoded by peg.2064.
- NADH + H+ + 14-methyl-trans-hexa-dec-2-enoyl-ACP => NAD + 14-methyl-hexa-decanoyl-ACP in the cytosol. 14-methyl-trans-hexa-dec-2-enoyl-ACP:NAD+ oxidoreductase (A-specific) (EC 1.3.1.0), encoded by peg.915.
- Palmitoyl-CoA + 1-hexadecanoyl-sn-glycerol 3-phosphate => CoA + 1,2-dihexadecanoyl-sn-glycerol 3-phosphate in the cytosol. palmitoyl-1-acylglycerol-3-phosphate O-acyltransferase (EC 2.3.1.51), encoded by peg.1708.
- ATP + 1,2-Diacyl-sn-glycerol dihexadecanoyl <=> ADP + 1,2-dihexadecanoyl-sn-glycerol 3-phosphate in the cytosol. diacylglycerol kinase (n-C16:0) (EC 2.7.1.107), encoded by peg.1559.
- CTP + 1,2-dihexadecanoyl-sn-glycerol 3-phosphate <=> PPi + CDP-1,2-dihexadecanoylglycerol in the cytosol. CDP-diacylglycerol synthetase (n-C16:0) (EC 2.7.7.41), encoded by peg.1166.
- Palmitoyl-ACP + 1-hexadecanoyl-sn-glycerol 3-phosphate => ACP + 1,2-dihexadecanoyl-sn-glycerol 3-phosphate in the cytosol. 1-hexadecanoyl-sn-glycerol 3-phosphate O-acyltransferase (n-C16:0) (EC 2.3.1.51), encoded by peg.1708.
- Myristoyl-ACP + 1-tetradecanoyl-sn-glycerol 3-phosphate => ACP + 1,2-ditetradecanoyl-sn-glycerol 3-phosphate in the cytosol. 1-tetradecanoyl-sn-glycerol 3-phosphate O-acyltransferase (n-C14:0) (EC 2.3.1.51), encoded by peg.1708.
- 0.0002371 Isoheptadecanoylcardiolipin (B. subtilis) + 0.0002576 Isopentadecanoylcardiolipin (B. subtilis) + 0.0002469 Isohexadecanoylcardiolipin (B. subtilis) <=> Isobranched carbiolipin in the cytosol. Isobranched carbiolipin synthesis, encoded by UNIVERSAL.
- 0.0003338 Diisoheptadecanoylphosphatidylglycerol + 0.0003759 Diisotetradecanoylphosphatidylglycerol + 0.0003608 Diisopentadecanoylphosphatidylglycerol + 0.0003467 Diisohexadecanoylphosphatidylglycerol <=> Isobranched phosphatidylglycerol in the cytosol. Isobranched phosphatidylglycerol synthesis, encoded by UNIVERSAL.
- NADPH + H+ + 5-methyl-3-oxo-hexanoyl-ACP <=> NADP + 5-methyl-3-hydroxy-hexanoyl-ACP in the cytosol. 5-methyl-3-oxo-hexanoyl-ACP:NADP+ oxidoreductase (EC 1.1.1.0), encoded by peg.1136.
- 5-methyl-3-hydroxy-hexanoyl-ACP <=> H2O + 5-methyl-trans-hex-2-enoyl-ACP in the cytosol. 5-methyl-3-hydroxy-hexanoyl-ACP hydro-lyase (EC 4.2.1.0), encoded by peg.2064.
- NADH + H+ + 5-methyl-trans-hex-2-enoyl-ACP => NAD + 5-methyl-hexanoyl-ACP in the cytosol. 5-methyl-trans-hex-2-enoyl-ACP:NAD+ oxidoreductase (A-specific) (EC 1.3.1.0), encoded by peg.915.
- H+ + Malonyl-acyl-carrierprotein- + 5-methyl-hexanoyl-ACP => CO2 + ACP + 7-methyl-3-oxo-octanoyl-ACP in the cytosol. 5-methyl-hexanoyl-ACP:malonyl-[acyl-carrier-protein] C-acyltransferase (decarboxylating) (EC 2.3.1.0), encoded by peg.887 and peg.887 and peg.888.
- NADPH + H+ + 7-methyl-3-oxo-octanoyl-ACP <=> NADP + 7-methyl-3-hydroxy-octanoyl-ACP in the cytosol. 7-methyl-3-oxo-octanoyl-ACP:NADP+ oxidoreductase (EC 1.1.1.0), encoded by peg.1136.
- 7-methyl-3-hydroxy-octanoyl-ACP <=> H2O + 7-methyl-trans-oct-2-enoyl-ACP in the cytosol. 7-methyl-3-hydroxy-octanoyl-ACP hydro-lyase (EC 4.2.1.0), encoded by peg.2064.
- NADH + H+ + 7-methyl-trans-oct-2-enoyl-ACP => NAD + 7-methyl-octanoyl-ACP in the cytosol. 7-methyl-trans-oct-2-enoyl-ACP:NAD+ oxidoreductase (A-specific) (EC 1.3.1.0), encoded by peg.915.
- H+ + Malonyl-acyl-carrierprotein- + 7-methyl-octanoyl-ACP => CO2 + ACP + 9-methyl-3-oxo-decanoyl-ACP in the cytosol. 7-methyl-octanoyl-ACP:malonyl-[acyl-carrier-protein] C-acyltransferase (decarboxylating) (EC 2.3.1.0), encoded by peg.887 and peg.887 and peg.888.
- NADPH + H+ + 9-methyl-3-oxo-decanoyl-ACP <=> NADP + 9-methyl-3-hydroxy-decanoyl-ACP in the cytosol. 9-methyl-3-oxo-decanoyl-ACP:NADP+ oxidoreductase (EC 1.1.1.0), encoded by peg.1136.
- 9-methyl-3-hydroxy-decanoyl-ACP <=> H2O + 9-methyl-trans-dec-2-enoyl-ACP in the cytosol. 9-methyl-3-hydroxy-decanoyl-ACP hydro-lyase (EC 4.2.1.0), encoded by peg.2064.
- NADH + H+ + 9-methyl-trans-dec-2-enoyl-ACP => NAD + 9-methyl-decanoyl-ACP in the cytosol. 9-methyl-trans-dec-2-enoyl-ACP:NAD+ oxidoreductase (A-specific) (EC 1.3.1.0), encoded by peg.915.
- H+ + Malonyl-acyl-carrierprotein- + 9-methyl-decanoyl-ACP => CO2 + ACP + 11-methyl-3-oxo-dodecanoyl-ACP in the cytosol. 9-methyl-decanoyl-ACP:malonyl-[acyl-carrier-protein] C-acyltransferase (decarboxylating) (EC 2.3.1.0), encoded by peg.887 and peg.887 and peg.888.
- NADPH + H+ + 11-methyl-3-oxo-dodecanoyl-ACP <=> NADP + 11-methyl-3-hydroxy-dodecanoyl-ACP in the cytosol. 11-methyl-3-oxo-dodecanoyl-ACP:NADP+ oxidoreductase (EC 1.1.1.0), encoded by peg.1136.
- 11-methyl-3-hydroxy-dodecanoyl-ACP <=> H2O + 11-methyl-trans-dodec-2-enoyl-ACP in the cytosol. 11-methyl-3-hydroxy-dodecanoyl-ACP hydro-lyase (EC 4.2.1.0), encoded by peg.2064.
- NADH + H+ + 11-methyl-trans-dodec-2-enoyl-ACP => NAD + 11-methyl-dodecanoyl-ACP in the cytosol. 11-methyl-trans-dodec-2-enoyl-ACP:NAD+ oxidoreductase (A-specific) (EC 1.3.1.0), encoded by peg.915.
- H+ + Malonyl-acyl-carrierprotein- + 11-methyl-dodecanoyl-ACP => CO2 + ACP + 13-methyl-3-oxo-tetra-decanoyl-ACP in the cytosol. 11-methyl-dodecanoyl-ACP:malonyl-[acyl-carrier-protein] C-acyltransferase (decarboxylating) (EC 2.3.1.0), encoded by peg.887 and peg.887 and peg.888.
- NADPH + H+ + 13-methyl-3-oxo-tetra-decanoyl-ACP <=> NADP + 13-methyl-3-hydroxy-tetra-decanoyl-ACP in the cytosol. 13-methyl-3-oxo-tetra-decanoyl-ACP:NADP+ oxidoreductase (EC 1.1.1.0), encoded by peg.1136.
- 13-methyl-3-hydroxy-tetra-decanoyl-ACP <=> H2O + 13-methyl-trans-tetra-dec-2-enoyl-ACP in the cytosol. 13-methyl-3-hydroxy-tetra-decanoyl-ACP hydro-lyase (EC 4.2.1.0), encoded by peg.2064.
- NADH + H+ + 13-methyl-trans-tetra-dec-2-enoyl-ACP => NAD + 13-methyl-tetra-decanoyl-ACP in the cytosol. 13-methyl-trans-tetra-dec-2-enoyl-ACP:NAD+ oxidoreductase (A-specific) (EC 1.3.1.0), encoded by peg.915.
- H+ + Malonyl-acyl-carrierprotein- + 13-methyl-tetra-decanoyl-ACP => CO2 + ACP + 15-methyl-3-oxo-hexa-decanoyl-ACP in the cytosol. 13-methyl-tetra-decanoyl-ACP:malonyl-[acyl-carrier-protein] C-acyltransferase (decarboxylating) (EC 2.3.1.0), encoded by peg.887 and peg.887 and peg.888.
- NADPH + H+ + 15-methyl-3-oxo-hexa-decanoyl-ACP <=> NADP + 15-methyl-3-hydroxy-hexa-decanoyl-ACP in the cytosol. 15-methyl-3-oxo-hexa-decanoyl-ACP:NADP+ oxidoreductase (EC 1.1.1.0), encoded by peg.1136.
- 15-methyl-3-hydroxy-hexa-decanoyl-ACP <=> H2O + 15-methyl-trans-hexa-dec-2-enoyl-ACP in the cytosol. 15-methyl-3-hydroxy-hexa-decanoyl-ACP hydro-lyase (EC 4.2.1.0), encoded by peg.2064.
- NADH + H+ + 15-methyl-trans-hexa-dec-2-enoyl-ACP => NAD + 15-methyl-hexa-decanoyl-ACP in the cytosol. 15-methyl-trans-hexa-dec-2-enoyl-ACP:NAD+ oxidoreductase (A-specific) (EC 1.3.1.0), encoded by peg.915.
- NADPH + H+ + 4-methyl-3-oxo-pentanoyl-ACP <=> NADP + 4-methyl-3-hydroxy-pentanoyl-ACP in the cytosol. 4-methyl-3-oxo-pentanoyl-ACP:NADP+ oxidoreductase (EC 1.1.1.0), encoded by peg.1136.
- 4-methyl-3-hydroxy-pentanoyl-ACP <=> H2O + 4-methyl-trans-pent-2-enoyl-ACP in the cytosol. 4-methyl-3-hydroxy-pentanoyl-ACP hydro-lyase (EC 4.2.1.0), encoded by peg.2064.
- NADH + H+ + 4-methyl-trans-pent-2-enoyl-ACP => NAD + 4-methyl-pentanoyl-ACP in the cytosol. 4-methyl-trans-pent-2-enoyl-ACP:NAD+ oxidoreductase (A-specific) (EC 1.3.1.0), encoded by peg.915.
- H+ + Malonyl-acyl-carrierprotein- + 4-methyl-pentanoyl-ACP => CO2 + ACP + 6-methyl-3-oxo-heptanoyl-ACP in the cytosol. 4-methyl-pentanoyl-ACP:malonyl-[acyl-carrier-protein] C-acyltransferase (decarboxylating) (EC 2.3.1.0), encoded by peg.887 and peg.887 and peg.888.
- NADPH + H+ + 6-methyl-3-oxo-heptanoyl-ACP <=> NADP + 6-methyl-3-hydroxy-heptanoyl-ACP in the cytosol. 6-methyl-3-oxo-heptanoyl-ACP:NADP+ oxidoreductase (EC 1.1.1.0), encoded by peg.1136.
- 6-methyl-3-hydroxy-heptanoyl-ACP <=> H2O + 6-methyl-trans-hept-2-enoyl-ACP in the cytosol. 6-methyl-3-hydroxy-heptanoyl-ACP hydro-lyase (EC 4.2.1.0), encoded by peg.2064.
- NADH + H+ + 6-methyl-trans-hept-2-enoyl-ACP => NAD + 6-methyl-heptanoyl-ACP in the cytosol. 6-methyl-trans-hept-2-enoyl-ACP:NAD+ oxidoreductase (A-specific) (EC 1.3.1.0), encoded by peg.915.
- H+ + Malonyl-acyl-carrierprotein- + 6-methyl-heptanoyl-ACP => CO2 + ACP + 8-methyl-3-oxo-nonanoyl-ACP in the cytosol. 6-methyl-heptanoyl-ACP:malonyl-[acyl-carrier-protein] C-acyltransferase (decarboxylating) (EC 2.3.1.0), encoded by peg.887 and peg.887 and peg.888.
- NADPH + H+ + 8-methyl-3-oxo-nonanoyl-ACP <=> NADP + 8-methyl-3-hydroxy-nonanoyl-ACP in the cytosol. 8-methyl-3-oxo-nonanoyl-ACP:NADP+ oxidoreductase (EC 1.1.1.0), encoded by peg.1136.
- 8-methyl-3-hydroxy-nonanoyl-ACP <=> H2O + 8-methyl-trans-non-2-enoyl-ACP in the cytosol. 8-methyl-3-hydroxy-nonanoyl-ACP hydro-lyase (EC 4.2.1.0), encoded by peg.2064.
- NADH + H+ + 8-methyl-trans-non-2-enoyl-ACP => NAD + 8-methyl-nonanoyl-ACP in the cytosol. 8-methyl-trans-non-2-enoyl-ACP:NAD+ oxidoreductase (A-specific) (EC 1.3.1.0), encoded by peg.915.
- H+ + Malonyl-acyl-carrierprotein- + 8-methyl-nonanoyl-ACP => CO2 + ACP + 10-methyl-3-oxo-undecanoyl-ACP in the cytosol. 8-methyl-nonanoyl-ACP:malonyl-[acyl-carrier-protein] C-acyltransferase (decarboxylating) (EC 2.3.1.0), encoded by peg.887 and peg.887 and peg.888.
- NADPH + H+ + 10-methyl-3-oxo-undecanoyl-ACP <=> NADP + 10-methyl-3-hydroxy-undecanoyl-ACP in the cytosol. 10-methyl-3-oxo-undecanoyl-ACP:NADP+ oxidoreductase (EC 1.1.1.0), encoded by peg.1136.
- 10-methyl-3-hydroxy-undecanoyl-ACP <=> H2O + 10-methyl-trans-undec-2-enoyl-ACP in the cytosol. 10-methyl-3-hydroxy-undecanoyl-ACP hydro-lyase (EC 4.2.1.0), encoded by peg.2064.
- NADH + H+ + 10-methyl-trans-undec-2-enoyl-ACP => NAD + 10-methyl-undecanoyl-ACP in the cytosol. 10-methyl-trans-undec-2-enoyl-ACP:NAD+ oxidoreductase (A-specific) (EC 1.3.1.0), encoded by peg.915.
- H+ + Malonyl-acyl-carrierprotein- + 10-methyl-undecanoyl-ACP => CO2 + ACP + 12-methyl-3-oxo-tridecanoyl-ACP in the cytosol. 10-methyl-undecanoyl-ACP:malonyl-[acyl-carrier-protein] C-acyltransferase (decarboxylating) (EC 2.3.1.0), encoded by peg.887 and peg.887 and peg.888.
- NADPH + H+ + 12-methyl-3-oxo-tridecanoyl-ACP <=> NADP + 12-methyl-3-hydroxy-tridecanoyl-ACP in the cytosol. 12-methyl-3-oxo-tridecanoyl-ACP:NADP+ oxidoreductase (EC 1.1.1.0), encoded by peg.1136.
- 12-methyl-3-hydroxy-tridecanoyl-ACP <=> H2O + 12-methyl-trans-tridec-2-enoyl-ACP in the cytosol. 12-methyl-3-hydroxy-tridecanoyl-ACP hydro-lyase (EC 4.2.1.0), encoded by peg.2064.
- NADH + H+ + 12-methyl-trans-tridec-2-enoyl-ACP => NAD + 12-methyl-tridecanoyl-ACP in the cytosol. 12-methyl-trans-tridec-2-enoyl-ACP:NAD+ oxidoreductase (A-specific) (EC 1.3.1.0), encoded by peg.915.
- H+ + Malonyl-acyl-carrierprotein- + 12-methyl-tridecanoyl-ACP => CO2 + ACP + 14-methyl-3-oxo-pentadecanoyl-ACP in the cytosol. 12-methyl-tridecanoyl-ACP:malonyl-[acyl-carrier-protein] C-acyltransferase (decarboxylating) (EC 2.3.1.0), encoded by peg.887 and peg.887 and peg.888.
- NADPH + H+ + 14-methyl-3-oxo-pentadecanoyl-ACP <=> NADP + 14-methyl-3-hydroxy-pentadecanoyl-ACP in the cytosol. 14-methyl-3-oxo-pentadecanoyl-ACP:NADP+ oxidoreductase (EC 1.1.1.0), encoded by peg.1136.
- 14-methyl-3-hydroxy-pentadecanoyl-ACP <=> H2O + 14-methyl-trans-pentadec-2-enoyl-ACP in the cytosol. 14-methyl-3-hydroxy-pentadecanoyl-ACP hydro-lyase (EC 4.2.1.0), encoded by peg.2064.
- NADH + H+ + 14-methyl-trans-pentadec-2-enoyl-ACP => NAD + 14-methyl-pentadecanoyl-ACP in the cytosol. 14-methyl-trans-pentadec-2-enoyl-ACP:NAD+ oxidoreductase (A-specific) (EC 1.3.1.0), encoded by peg.915.
- H2O + Indole-3-acetamide => NH3 + Indoleacetate in the cytosol. Indole-3-acetamide amidohydrolase (EC 3.5.1.4), encoded by peg.2001.
- H2O [cytosol] + ATP [cytosol] + D-Glucose [extracellular] => ADP [cytosol] + Phosphate [cytosol] + D-Glucose [cytosol] + H+ [cytosol]. D-Glucose-ABC transport (EC 7.5.2.-), encoded by peg.193 and peg.194 and peg.195 and peg.193 and peg.194 and peg.193 and peg.194 and peg.195 and peg.196.
- H2O + alpha-Methyl-D-glucoside <=> D-Glucose + Methanol in the cytosol. beta-glucosidase (methyl-alpha-D-glucoside) (EC 3.2.1.21), encoded by peg.250.
- H2O + CELB <=> 2 D-Glucose in the cytosol. 1,4-beta-D-Glucan glucohydrolase (EC 3.2.1.74), encoded by peg.250.
- H2O + beta-Methylglucoside <=> D-Glucose + Methanol in the cytosol. beta-glucosidase (EC 3.2.1.21), encoded by peg.250.
- H2O + cellobiose 6-phoshate <=> D-Glucose + D-glucose-6-phosphate in the cytosol. 6-Phospho-beta-D-glucosyl-(1,4)-D-gluxose glucohydrolase (EC 3.2.1.86), encoded by peg.250.
- D-Glucose [extracellular] + Phosphoenolpyruvate [cytosol] <=> Pyruvate [cytosol] + D-glucose-6-phosphate [cytosol]. Glucose-phosphotransferase (PTS) system (EC 2.7.1.69), encoded by (peg.2480) or (peg.178) or (peg.1355).
- Phosphoenolpyruvate [cytosol] + Dulcose [extracellular] <=> Pyruvate [cytosol] + Galactitol 1-phosphate [cytosol]. Galactitol transport via PEP:Pyr PTS, encoded by peg.226 and peg.227 and peg.228 and peg.226 and peg.227 and peg.226.
- Phosphoenolpyruvate [cytosol] + D-Fructose [extracellular] <=> Pyruvate [cytosol] + D-fructose-1-phosphate [cytosol]. D-fructose transport via PEP:Pyr PTS (EC 2.7.1.69), encoded by peg.699.
- Phosphoenolpyruvate [cytosol] + N-Acetyl-D-glucosamine [extracellular] <=> Pyruvate [cytosol] + N-Acetyl-D-glucosamine 6-phosphate [cytosol]. N-Acetyl-D-glucosamine transport via PEP:Pyr PTS, encoded by (peg.249) or (peg.1707).
- Phosphoenolpyruvate [cytosol] + TRHL [extracellular] <=> Pyruvate [cytosol] + Trehalose 6-phosphate [cytosol]. trehalose transport via PEP:Pyr PTS (EC 2.7.1.69), encoded by peg.445.
- Phosphoenolpyruvate [cytosol] + D-Mannose [extracellular] <=> Pyruvate [cytosol] + D-mannose-6-phosphate [cytosol]. D-mannose transport via PEP:Pyr PTS (EC 2.7.1.69), encoded by peg.2578.
- Phosphoenolpyruvate [cytosol] + Sucrose [extracellular] <=> Pyruvate [cytosol] + 6-Phosphosucrose [cytosol]. sucrose transport via PEP:Pyr PTS, encoded by peg.2336.
- Phosphoenolpyruvate [cytosol] + D-Mannitol [extracellular] <=> Pyruvate [cytosol] + D-mannitol-1-phosphate [cytosol]. mannitol transport via PEP:Pyr PTS (EC 2.7.1.69), encoded by peg.2119 and peg.2121 and peg.2119.
- Phosphoenolpyruvate [cytosol] + Maltose [extracellular] <=> Pyruvate [cytosol] + maltose-6-phosphate [cytosol]. maltose transport via PEP:Pyr PTS, encoded by peg.223.
- D-fructose-1-phosphate <=> Glycerone-phosphate + D-Glyceraldehyde in the cytosol. D-Fructose 1-phosphate D-glyceraldehyde-3-phosphate-lyase (EC 4.1.2.13), encoded by peg.2090.
- H2O + Glycerone-phosphate => Phosphate + H+ + Glycerone in the cytosol. Glycerone phosphate phosphohydrolase (alkaline optimum) (EC 3.1.3.1), encoded by peg.2692.
- D-glucose-6-phosphate <=> beta-D-Glucose 6-phosphate in the cytosol. alpha-D-Glucose 6-phosphate ketol-isomerase (EC 5.1.3.15), encoded by peg.865.
- H2O + Salicin-6P <=> D-glucose-6-phosphate + Saligenin in the cytosol. Salicin 6-phosphate glucohydrolase (EC 3.2.1.86), encoded by peg.250.
- H2O + Arbutin-6P <=> D-glucose-6-phosphate + Quinol in the cytosol. Arbutin 6-phosphate glucohydrolase (EC 3.2.1.86), encoded by peg.250.
- H+ + Quinol + 2 NO <=> H2O + Chinone + Nitrous oxide in the cytosol. Nitrous-oxide:(acceptor) oxidoreductase (NO-forming) (EC 1.7.99.7), encoded by peg.247.
- ATP + CoA + H+ + fa11 => PPi + AMP + fa11coa in the cytosol. FACOAL170(ISO) (EC 6.2.1.3), encoded by (peg.214) or (peg.551).
- H2O [cytosol] + ATP [cytosol] + L-Arabinose [extracellular] => ADP [cytosol] + Phosphate [cytosol] + H+ [cytosol] + L-Arabinose [cytosol]. L-Arabinose-ABC transport, encoded by peg.193.
- NADP + L-Lyxitol <=> NADPH + H+ + L-Arabinose in the cytosol. L-Arabitol:NADP+ 1-oxidoreductase (EC 1.1.1.21), encoded by (peg.1771) or (peg.702).
- H2O [cytosol] + ATP [cytosol] + met-L-ala-L [extracellular] => ADP [cytosol] + Phosphate [cytosol] + H+ [cytosol] + met-L-ala-L [cytosol]. Dipeptide transport via ABC system (met-ala) (EC 3.A.1.5.-), encoded by peg.188.
- H2O [cytosol] + ATP [cytosol] + L-Glutamine [extracellular] => ADP [cytosol] + Phosphate [cytosol] + L-Glutamine [cytosol] + H+ [cytosol]. L-Glutamine-ABC transport (EC 3.6.3.21, 7.4.2.1), encoded by peg.1840.